Pathway: Pentose and glucuronate interconversions - Corynebacterium glutamicum SCgG2
KEGG pathway cgg00040
Organism: Corynebacterium glutamicum SCgG2 (Prokaryotes > Bacteria > Actinomycetota > Corynebacterium)
The steps and any description are KEGG's general ones. This genome's genes are matched to them by orthology.
Class: Metabolism > Carbohydrate metabolism

## Reactions
- UDP-glucose <=> UDP-glucuronate. UDP-glucose + H2O + 2 NAD+ <=> UDP-glucuronate + 2 NADH + 2 H+ (R00286, EC 1.1.1.22). Catalysed by UDPglucose 6-dehydrogenase: C629_03415, C629_13960.
- D-Xylulose <=> D-Xylulose 5-phosphate. ATP + D-Xylulose <=> ADP + D-Xylulose 5-phosphate (R01639, EC 2.7.1.17). Catalysed by xylulokinase: C629_00890.
- D-Glucose 1-phosphate => UDP-glucose. UTP + D-Glucose 1-phosphate <=> Diphosphate + UDP-glucose (R00289, EC 2.7.7.9). Catalysed by UTP--glucose-1-phosphate uridylyltransferase: C629_05320, C629_02205.
- D-Glucuronate <=> D-Fructuronate (R01482, EC 5.3.1.12). Catalysed by glucuronate isomerase: C629_12215.
- D-Fructuronate <=> D-Mannonate. D-Mannonate + NAD+ <=> D-Fructuronate + NADH + H+ (R02454, EC 1.1.1.57). Catalysed by fructuronate reductase: C629_12220.
- D-Galacturonate <=> D-Tagaturonate (R01983, EC 5.3.1.12). Catalysed by glucuronate isomerase: C629_12215.
- 2,5-Dioxopentanoate => 2-Oxoglutarate. 2,5-Dioxopentanoate + NADP+ + H2O <=> 2-Oxoglutarate + NADPH + H+ (R00264, EC 1.2.1.26). Catalysed by 2,5-dioxopentanoate dehydrogenase: C629_02635.
- D-Ribulose 5-phosphate <=> D-Xylulose 5-phosphate (R01529, EC 5.1.3.1). Catalysed by ribulose-phosphate 3-epimerase: C629_08755.
